EMBL GEMs Corynebacterium phoceense MC1: Glycine and Serine Metabolism
Organism: Corynebacterium phoceense MC1
9 reactions and 9 genes.
The model file names no subsystems; reactions are grouped by the subsystem or pathway that their identifiers have in BiGG, VMH, KEGG or MetaCyc, so a group may be only a fragment of its pathway.

- Nicotinamide adenine dinucleotide phosphate + D-Serine ⇌ 2-Aminomalonate semialdehyde + H+ + Nicotinamide adenine dinucleotide phosphate - reduced in the cytosol. D-serine dehydrogenase, encoded by BN9444_RS03270 [WP_066513268_1].
- Nicotinamide adenine dinucleotide phosphate + L-Serine ⇌ 2-Aminomalonate semialdehyde + H+ + Nicotinamide adenine dinucleotide phosphate - reduced in the cytosol. L-serine dehydrogenase (EC 1.1.1.276), encoded by BN9444_RS03270 [WP_066513268_1].
- ATP + (R)-Glycerate → D-Glycerate 2-phosphate + ADP + H+ in the cytosol. Glycerate kinase (EC 2.7.1.31), encoded by BN9444_RS10670 [WP_066487056_1].
- 3-Phospho-D-glycerate + Nicotinamide adenine dinucleotide → 3-Phosphohydroxypyruvate + H+ + Nicotinamide adenine dinucleotide - reduced in the cytosol. Phosphoglycerate dehydrogenase (EC 1.1.1.95), encoded by serA [WP_068801704_1].
- 3-Phosphohydroxypyruvate + L-Glutamate → 2-Oxoglutarate + O-Phospho-L-serine in the cytosol. Phosphoserine transaminase (EC 2.6.1.52), encoded by serC [WP_068801951_1].
- H2O + O-Phospho-L-serine → Phosphate + L-Serine in the cytosol. Phosphoserine phosphatase (L-serine) (EC 3.1.3.3), encoded by BN9444_RS02370 [WP_066489644_1] or BN9444_RS08820 [WP_066493272_1] or serB [WP_068802127_1].
- L-Serine + 5,6,7,8-Tetrahydrofolate ⇌ Glycine + H2O + 5,10-Methylenetetrahydrofolate in the cytosol. Glycine hydroxymethyltransferase, reversible (EC 2.1.2.1), encoded by glyA [WP_066491318_1].
- L-Serine → Ammonium + Pyruvate in the cytosol. L-serine deaminase (EC 4.3.1.19), encoded by BN9444_RS09310 [WP_066493081_1].
- D-Serine → Ammonium + Pyruvate in the cytosol. D-serine deaminase (EC 4.3.1.18), encoded by BN9444_RS09310 [WP_066493081_1].